pyruvate fermentation to hexanol (engineered) in Clostridium sp. HGF2
Subsystem of Generated by homology with MetaCyc database (JunGeng/Microbiota-D3), a genome-scale metabolic model of Clostridium sp. HGF2. It holds 6 reactions and 5 genes.

1. 3-hydroxyhexanoyl-CoA dehydrogenase, EC 1.1.1.35
   3-oxohexanoyl-CoA + NADH + H+ => NAD+ + (S)-3-hydroxyhexanoyl-CoA  (system)
   Genes: WP_008819292.1
   Evidence: PMID 21707101

2. 3-hydroxyhexanoyl-CoA dehydratase, EC 4.2.1.17
   (S)-3-hydroxyhexanoyl-CoA => trans-hex-2-enoyl-CoA + H2O  (system)
   Genes: WP_008819291.1
   Evidence: PMID 21707101

3. pyruvate synthase;pyruvate:ferredoxin oxidoreductase;pyruvate ferredoxin oxidoreductase;pyruvate-ferredoxin oxidoreductase, EC 1.2.7.1
   CoA + 2 Oxidized-ferredoxins + pyruvate <=> acetyl-CoA + CO2 + H+ + 2 Reduced-ferredoxins  (system)
   Genes: WP_002608271.1

4. acetyl-CoA C-acetyltransferase;acetoacetyl-CoA thiolase;acetyl-CoA acetyltransferase;acetoacetyl-CoA beta-ketothiolase, EC 2.3.1.9
   2 acetyl-CoA <=> acetoacetyl-CoA + CoA  (system)
   Genes: WP_008819294.1 or WP_008819296.1

5. (S)-3-hydroxybutyryl-CoA dehydrogenase;hydroxybutyryl-coA dehydrogenase;(S)-3-hydroxybutanoyl-CoA dehydrogeanse, EC 1.1.1.35
   NAD+ + (S)-3-hydroxybutanoyl-CoA <=> acetoacetyl-CoA + NADH + H+  (system)
   Genes: WP_008819292.1

6. crotonyl-CoA hydratase;(S)-3-hydroxybutanoyl-CoA hydratase;crotonase;(S)-3-hydroxybutanoyl-CoA hydro-lyase (crotonoyl-CoA-forming);3-hydroxybutyryl-CoA dehydratase, EC 4.2.1.150
   (S)-3-hydroxybutanoyl-CoA <=> crotonyl-CoA + H2O  (system)
   Genes: WP_008819291.1

Genes: WP_008819294.1, WP_008819296.1, WP_008819292.1, WP_008819291.1, WP_002608271.1